One subsystem of AGORA2 Stenotrophomonas maltophilia PML168, a genome-scale metabolic model of Stenotrophomonas maltophilia PML168, version 2.01: 6 reactions and 19 genes.

reaction | equation | compartment | EC | gene rule | PMID
S-Alkyl-L-cysteine S-oxide alkyl-sulfenate-lyase | S-Alkyl-L-cysteine S-oxide <=> 2-aminoacrylic acid + Alkyl sulfenate | cytosol | - | WP_019182591.1 | -
thiol-containing-reductant:hydroperoxide oxidoreductase | 2 Aryl thiol + Hydroperoxide <=> Water + alcohol + Oxidized thiol-containing reductant (R-S-S-R) | cytosol | - | WP_019183298.1 or WP_019185678.1 or BN96_RS19255 or WP_019182410.1 or WP_019186086.1 | -
S-Methyl-3-phospho-1-thio-D-glycerate phosphohydrolase | Water + S-Methyl-3-phospho-1-thio-D-glycerate <=> proton + S-Methyl-1-thio-D-glycerate + hydrogenphosphate | cytosol | - | BN96_RS07815 or BN96_RS17600 or WP_019182823.1 | -
Sulfoacetaldehyde acetyltransferase | hydrogenphosphate + Sulfoacetaldehyde => Acetyl phosphate + proton + Sulfite | cytosol | 2.3.3.15 | BN96_RS19205 or WP_019186076.1 | -
Thiosulfate thiol sulfurtransferase | 2 Reduced glutathione + thiosulfate(2-) <=> Oxidized glutathione + Hydrogen sulfide + Sulfite | cytosol | - | BN96_RS18160 or WP_019185667.1 | -
Thioredoxin reductase (EC 1.8.1.9) | proton + Nicotinamide adenine dinucleotide phosphate - reduced + Oxidized thioredoxin <=> Nicotinamide adenine dinucleotide phosphate + Reduced thioredoxin | cytosol | 1.8.1.9 | BN96_RS09405 or WP_019185469.1 or BN96_RS16040 or BN96_RS21105 or WP_019184193.1 or BN96_RS12110 | -

Genes: WP_019182591.1, WP_019183298.1, WP_019185678.1, BN96_RS19255, WP_019182410.1, WP_019186086.1, BN96_RS07815, BN96_RS17600, WP_019182823.1, BN96_RS19205, WP_019186076.1, BN96_RS09405, WP_019185469.1, BN96_RS16040, BN96_RS21105, WP_019184193.1, BN96_RS12110, BN96_RS18160, WP_019185667.1

Subsystem: Sulfur metabolism